# Microbial metabolism in diverse environments - Peptostreptococcaceae bacterium oral taxon 929
KEGG pathway pbq01120
Organism: Peptostreptococcaceae bacterium oral taxon 929 (Prokaryotes > Bacteria > Clostridia > unclassified Peptostreptococcaceae)
Derived from the reference map by orthology, which does not show that the pathway is active here.
Only part of this genome's gene assignments is listed here.
Class: Pathway map

Pentose phosphate pathway, non-oxidative phase, fructose-6P => ribose-5P (module M00007, complete in this genome)
1) D-Fructose 6-phosphate + D-Glyceraldehyde 3-phosphate <=> D-Erythrose 4-phosphate + D-Xylulose 5-phosphate (R01067, EC 2.2.1.1). Catalysed by transketolase: tkt (C3V37_00705).
2) D-Erythrose 4-phosphate + D-Fructose 6-phosphate <=> Sedoheptulose 7-phosphate + D-Glyceraldehyde 3-phosphate. Sedoheptulose 7-phosphate + D-Glyceraldehyde 3-phosphate <=> D-Erythrose 4-phosphate + D-Fructose 6-phosphate (R08575, EC 2.2.1.2). Catalysed by transaldolase: fsa (C3V37_00130).
3) Sedoheptulose 7-phosphate + D-Glyceraldehyde 3-phosphate <=> D-Ribose 5-phosphate + D-Xylulose 5-phosphate (R01641, EC 2.2.1.1). Catalysed by transketolase: tkt.
4) D-Xylulose 5-phosphate <=> D-Ribulose 5-phosphate. D-Ribulose 5-phosphate <=> D-Xylulose 5-phosphate (R01529, EC 5.1.3.1). Catalysed by ribulose-phosphate 3-epimerase: rpe (C3V37_02000).
5) D-Ribulose 5-phosphate <=> D-Ribose 5-phosphate. D-Ribose 5-phosphate <=> D-Ribulose 5-phosphate (R01056, EC 5.3.1.6). Catalysed by ribose 5-phosphate isomerase B: rpiB (C3V37_03100).

Phosphate acetyltransferase-acetate kinase pathway, acetyl-CoA => acetate (module M00579, complete in this genome)
1) Acetyl-CoA <=> Acetyl phosphate. Acetyl-CoA + Orthophosphate <=> CoA + Acetyl phosphate (R00230, EC 2.3.1.8). Catalysed by phosphate acetyltransferase: pta (C3V37_02865).
2) Acetyl phosphate <=> Acetate. ATP + Acetate <=> ADP + Acetyl phosphate (R00315, EC 2.7.2.1). Catalysed by acetate kinase: C3V37_01945.

Reductive pentose phosphate cycle (Calvin cycle) (module M00165, partly present)
1) CO2 + D-Ribulose 1,5-bisphosphate <=> 3-Phospho-D-glycerate. Reaction R00024.
2) 3-Phospho-D-glycerate <=> 3-Phospho-D-glyceroyl phosphate. ATP + 3-Phospho-D-glycerate <=> ADP + 3-Phospho-D-glyceroyl phosphate (R01512, EC 2.7.2.3). Catalysed by phosphoglycerate kinase: pgk (C3V37_07630).
3) 3-Phospho-D-glyceroyl phosphate <=> D-Glyceraldehyde 3-phosphate. D-Glyceraldehyde 3-phosphate + Orthophosphate + NAD+ <=> 3-Phospho-D-glyceroyl phosphate + NADH + H+ (R01061, EC 1.2.1.12). Catalysed by glyceraldehyde 3-phosphate dehydrogenase (phosphorylating): gap (C3V37_07625).
4) D-Glyceraldehyde 3-phosphate <=> Glycerone phosphate (R01015, EC 5.3.1.1). Catalysed by triosephosphate isomerase (TIM): C3V37_07635.
5) D-Glyceraldehyde 3-phosphate + Glycerone phosphate <=> D-Fructose 1,6-bisphosphate. D-Fructose 1,6-bisphosphate <=> Glycerone phosphate + D-Glyceraldehyde 3-phosphate (R01068, EC 4.1.2.13). Catalysed by fructose-bisphosphate aldolase, class I: C3V37_07195.
6) D-Fructose 1,6-bisphosphate <=> D-Fructose 6-phosphate. D-Fructose 1,6-bisphosphate + H2O <=> D-Fructose 6-phosphate + Orthophosphate (R00762, EC 3.1.3.11). Catalysed by fructose-1,6-bisphosphatase II: glpX (C3V37_00135).
7) D-Fructose 6-phosphate + D-Glyceraldehyde 3-phosphate <=> D-Erythrose 4-phosphate + D-Xylulose 5-phosphate. Reaction R01067 (tkt), as in step 1 of module M00007.
8) D-Erythrose 4-phosphate + Glycerone phosphate <=> Sedoheptulose 1,7-bisphosphate. Sedoheptulose 1,7-bisphosphate <=> Glycerone phosphate + D-Erythrose 4-phosphate (R01829, EC 4.1.2.13). Catalysed by fructose-bisphosphate aldolase, class I: C3V37_07195.
9) From the product of step 7: D-Erythrose 4-phosphate + D-Fructose 6-phosphate <=> Sedoheptulose 7-phosphate + D-Glyceraldehyde 3-phosphate. Reaction R08575 (fsa), as in step 2 of module M00007.
10) From the product of step 8: Sedoheptulose 1,7-bisphosphate <=> Sedoheptulose 7-phosphate. Reaction R01845.
11) Sedoheptulose 7-phosphate + D-Glyceraldehyde 3-phosphate <=> D-Ribose 5-phosphate + D-Xylulose 5-phosphate. Reaction R01641 (tkt), as in step 3 of module M00007.
12) D-Ribose 5-phosphate <=> D-Ribulose 5-phosphate. Reaction R01056 (rpiB), as in step 5 of module M00007.
13) From the product of step 11: D-Xylulose 5-phosphate <=> D-Ribulose 5-phosphate. Reaction R01529 (rpe), as in step 4 of module M00007.
14) D-Ribulose 5-phosphate <=> D-Ribulose 1,5-bisphosphate. Reaction R01523.

Pentose phosphate pathway (Pentose phosphate cycle) (module M00004, partly present)
1) beta-D-Glucose 6-phosphate <=> D-Glucono-1,5-lactone 6-phosphate. Reaction R02736 or R10907.
2) D-Glucono-1,5-lactone 6-phosphate <=> 6-Phospho-D-gluconate. Reaction R02035.
3) 6-Phospho-D-gluconate <=> D-Ribulose 5-phosphate. Reaction R01528 or R10221.
4) D-Ribulose 5-phosphate <=> D-Xylulose 5-phosphate. Reaction R01529 (rpe), as in step 4 of module M00007.
5) From the product of step 3: D-Ribulose 5-phosphate <=> D-Ribose 5-phosphate. Reaction R01056 (rpiB), as in step 5 of module M00007.
6) D-Ribose 5-phosphate + D-Xylulose 5-phosphate <=> Sedoheptulose 7-phosphate + D-Glyceraldehyde 3-phosphate. Reaction R01641 (tkt), as in step 3 of module M00007.
7) Sedoheptulose 7-phosphate + D-Glyceraldehyde 3-phosphate <=> D-Erythrose 4-phosphate + D-Fructose 6-phosphate. Reaction R08575 (fsa), as in step 2 of module M00007.
8) D-Erythrose 4-phosphate + D-Xylulose 5-phosphate <=> D-Fructose 6-phosphate + D-Glyceraldehyde 3-phosphate. Reaction R01067 (tkt), as in step 1 of module M00007.
9) D-Fructose 6-phosphate <=> alpha-D-Glucose 6-phosphate. alpha-D-Glucose 6-phosphate <=> D-Fructose 6-phosphate (R13199, EC 5.3.1.9). Catalysed by glucose-6-phosphate isomerase: C3V37_04615.
10) alpha-D-Glucose 6-phosphate <=> beta-D-Glucose 6-phosphate (R02739, EC 5.3.1.9). Catalysed by glucose-6-phosphate isomerase: C3V37_04615.

Further reactions
  Fumarate <=> (S)-Malate. (S)-Malate <=> Fumarate + H2O (R01082, EC 4.2.1.2). Catalysed by fumarate hydratase subunit alpha: C3V37_01020; fumarate hydratase subunit beta: C3V37_01015.
  Acetyl-CoA <=> Pyruvate. 2 Reduced ferredoxin + Acetyl-CoA + CO2 + 2 H+ <=> 2 Oxidized ferredoxin + Pyruvate + CoA (R01196, EC 1.2.7.1). Catalysed by pyruvate-ferredoxin/flavodoxin oxidoreductase: nifJ (C3V37_07290).
  Acetyl-CoA <=> Pyruvate. Pyruvate + CoA + Oxidized flavodoxin <=> Acetyl-CoA + CO2 + Reduced flavodoxin (R10866, EC 1.2.8.1). Catalysed by pyruvate-ferredoxin/flavodoxin oxidoreductase: nifJ.
  Pyruvate <=> Phosphoenolpyruvate. ATP + Pyruvate + Orthophosphate <=> AMP + Phosphoenolpyruvate + Diphosphate (R00206, EC 2.7.9.1). Catalysed by pyruvate, orthophosphate dikinase: C3V37_01555.
  2-Oxoglutarate <=> L-Glutamate. L-Glutamate + NADP+ + H2O <=> 2-Oxoglutarate + Ammonia + NADPH + H+ (R00248, EC 1.4.1.13). Catalysed by glutamate synthase (NADPH) small chain: gltA (C3V37_01155).
  L-Glutamate <=> L-threo-3-Methylaspartate. L-threo-3-Methylaspartate <=> L-Glutamate (R00262, EC 5.4.99.1). Catalysed by methylaspartate mutase sigma subunit: C3V37_01040; methylaspartate mutase epsilon subunit: C3V37_01030.
  L-threo-3-Methylaspartate <=> Mesaconate. L-threo-3-Methylaspartate <=> Mesaconate + Ammonia (R03696, EC 4.3.1.2). Catalysed by methylaspartate ammonia-lyase: C3V37_01025.
  Glycine <=> L-Serine. 5,10-Methylenetetrahydrofolate + Glycine + H2O <=> Tetrahydrofolate + L-Serine (R00945, EC 2.1.2.1). Catalysed by glycine hydroxymethyltransferase: C3V37_02125.
  Hydroxypyruvate <=> D-Glycerate. D-Glycerate + NAD+ <=> Hydroxypyruvate + NADH + H+ (R01388, EC 1.1.1.29). Catalysed by glycerate dehydrogenase: C3V37_04875.
  2-Phospho-D-glycerate <=> Phosphoenolpyruvate. 2-Phospho-D-glycerate <=> Phosphoenolpyruvate + H2O (R00658, EC 4.2.1.11). Catalysed by enolase 1/2/3: C3V37_07645.
  Formate + Tetrahydrofolate <=> 10-Formyltetrahydrofolate. Tetrahydrofolate + Formate + ATP <=> ADP + Orthophosphate + 10-Formyltetrahydrofolate (R00943, EC 6.3.4.3). Catalysed by formate--tetrahydrofolate ligase: C3V37_01650.
  10-Formyltetrahydrofolate <=> 5,10-Methenyltetrahydrofolate. 5,10-Methenyltetrahydrofolate + H2O <=> 10-Formyltetrahydrofolate + H+ (R01655, EC 3.5.4.9). Catalysed by methylenetetrahydrofolate dehydrogenase (NADP+) / methenyltetrahydrofolate cyclohydrolase: C3V37_07825.
  5,10-Methenyltetrahydrofolate <=> 5,10-Methylenetetrahydrofolate. 5,10-Methylenetetrahydrofolate + NADP+ <=> 5,10-Methenyltetrahydrofolate + NADPH (R01220, EC 1.5.1.5). Catalysed by methylenetetrahydrofolate dehydrogenase (NADP+) / methenyltetrahydrofolate cyclohydrolase: C3V37_07825.
  Fumarate <=> Succinate. Fumarate + Coenzyme M + Coenzyme B <=> Succinate + Coenzyme M 7-mercaptoheptanoylthreonine-phosphate heterodisulfide (R10660, EC 1.3.4.1). Catalysed by fumarate reductase (CoM/CoB) subunit B: C3V37_06420.
  D-Fructose 6-phosphate <=> D-Fructose 1,6-bisphosphate. ATP + D-Fructose 6-phosphate <=> ADP + D-Fructose 1,6-bisphosphate (R00756, EC 2.7.1.11). Catalysed by 6-phosphofructokinase 1: pfkA (C3V37_00390).
  Glycolate <=> Glyoxylate. Glycolate + NAD+ <=> Glyoxylate + NADH + H+ (R00717, EC 1.1.1.29). Catalysed by glycerate dehydrogenase: C3V37_04875.
  Pyruvate <=> Phosphoenolpyruvate. ATP + Pyruvate <=> ADP + Phosphoenolpyruvate (R00200, EC 2.7.1.40). Catalysed by pyruvate kinase: pyk (C3V37_00395).
  Pyruvate <=> Acetyl-CoA. Pyruvate + CoA + NAD+ <=> Acetyl-CoA + CO2 + NADH + H+ (R00209, EC 1.2.1.104). Catalysed by dihydrolipoyl dehydrogenase: lpdA (C3V37_01955).
  L-Glutamate <=> L-Glutamine. 2 L-Glutamate + NADP+ <=> L-Glutamine + 2-Oxoglutarate + NADPH + H+ (R00114, EC 1.4.1.13). Catalysed by glutamate synthase (NADPH) small chain: gltA.
  2-Oxoglutarate <=> Succinyl-CoA. 2-Oxoglutarate + CoA + NAD+ <=> Succinyl-CoA + CO2 + NADH + H+ (R08549, EC 1.2.1.105). Catalysed by dihydrolipoyl dehydrogenase: lpdA.
  5-Aminolevulinate <=> Porphobilinogen. 2 5-Aminolevulinate <=> Porphobilinogen + 2 H2O (R00036, EC 4.2.1.24). Catalysed by porphobilinogen synthase: C3V37_03715.
  Porphobilinogen <=> Hydroxymethylbilane. 4 Porphobilinogen + H2O <=> Hydroxymethylbilane + 4 Ammonia (R00084, EC 2.5.1.61). Catalysed by hydroxymethylbilane synthase: C3V37_03725.
  Hydroxymethylbilane <=> Uroporphyrinogen III. Hydroxymethylbilane <=> Uroporphyrinogen III + H2O (R03165, EC 4.2.1.75). Catalysed by uroporphyrinogen III methyltransferase / synthase: cobA (C3V37_03720).
  Uroporphyrinogen III <=> Precorrin 2. 2 S-Adenosyl-L-methionine + Uroporphyrinogen III <=> 2 S-Adenosyl-L-homocysteine + Precorrin 2 (R03194, EC 2.1.1.107). Catalysed by uroporphyrinogen III methyltransferase / synthase: cobA.
  D-Ribose 5-phosphate <=> 5-Phospho-alpha-D-ribose 1-diphosphate. ATP + D-Ribose 5-phosphate <=> AMP + 5-Phospho-alpha-D-ribose 1-diphosphate (R01049, EC 2.7.6.1). Catalysed by ribose-phosphate pyrophosphokinase: C3V37_00520.
  L-Serine <=> 5,10-Methylenetetrahydromethanopterin. L-Serine + 5,6,7,8-Tetrahydromethanopterin <=> 5,10-Methylenetetrahydromethanopterin + Glycine + H2O (R09099, EC 2.1.2.1). Catalysed by glycine hydroxymethyltransferase: C3V37_02125.
  2-Phospho-D-glycerate <=> 3-Phospho-D-glycerate (R01518, EC 5.4.2.12). Catalysed by 2,3-bisphosphoglycerate-independent phosphoglycerate mutase: C3V37_07640.
  alpha-D-Glucose 6-phosphate <=> beta-D-Fructose 6-phosphate (R02740, EC 5.3.1.9). Catalysed by glucose-6-phosphate isomerase: C3V37_04615.
  3'-Phosphoadenylyl sulfate <=> Adenylyl sulfate. 3'-Phosphoadenylyl sulfate + H2O <=> Adenylyl sulfate + Orthophosphate (R00508, EC 3.1.3.7). Catalysed by bifunctional oligoribonuclease and PAP phosphatase NrnA: C3V37_00170.
  Thiosulfate <=> Sulfite. Thiosulfate + Cyanide ion <=> Sulfite + Thiocyanate (R01931, EC 2.8.1.1). Catalysed by thiosulfate sulfurtransferase: C3V37_06355.
  Carbamoyl phosphate <=> Ammonia + CO2. ATP + Ammonia + HCO3- <=> ADP + Carbamoyl phosphate + H2O (R00150, EC 2.7.2.2). Catalysed by carbamate kinase: arcC (C3V37_05935).
  D-Glucose 1-phosphate <=> UDP-glucose. UTP + D-Glucose 1-phosphate <=> Diphosphate + UDP-glucose (R00289, EC 2.7.7.9). Catalysed by UTP--glucose-1-phosphate uridylyltransferase: galU (C3V37_03215).
  D-Fructose 1-phosphate <=> Glycerone phosphate. D-Fructose 1-phosphate <=> Glycerone phosphate + D-Glyceraldehyde (R02568, EC 4.1.2.13). Catalysed by fructose-bisphosphate aldolase, class I: C3V37_07195.
  D-Glucose 1-phosphate <=> alpha-D-Glucose 6-phosphate (R00959, EC 5.4.2.2). Catalysed by phosphoglucomutase: C3V37_00260.
  L-Fuculose 1-phosphate <=> (S)-Lactaldehyde + Glycerone phosphate. L-Fuculose 1-phosphate <=> Glycerone phosphate + (S)-Lactaldehyde (R02262, EC 4.1.2.17). Catalysed by L-fuculose-phosphate aldolase: C3V37_06590.
  D-Allose 6-phosphate <=> D-Allulose 6-phosphate (R09030, EC 5.3.1.6). Catalysed by ribose 5-phosphate isomerase B: rpiB.

Modules complete in this genome
  Pentose phosphate pathway, non-oxidative phase, fructose-6P => ribose-5P (M00007)
  Phosphate acetyltransferase-acetate kinase pathway, acetyl-CoA => acetate (M00579)
